Terpenoid backbone biosynthesis in an organism or community that the file does not name
Subsystem of SRR9220396.asm1 (Gibbons-Lab/2021_microbiome_course_data), a genome-scale metabolic model of an organism or community that the file does not name. It holds 3 reactions and 2 genes.
The model file names no subsystems; reactions are grouped by the subsystem or pathway that their identifiers have in BiGG, VMH, KEGG or MetaCyc, so a group may be only a fragment of its pathway.

- Geranylgeranyl diphosphate + Isopentenyl diphosphate → All trans Pentaprenyl diphosphate + Diphosphate in the cytosol. Geranylgeranyltranstransferase (EC 2.5.1.81), encoded by k141_140_36 or k141_77_17.
- Isopentenyl diphosphate + All trans Pentaprenyl diphosphate → All trans Hexaprenyl diphosphate + Diphosphate in the cytosol. Trans pentaprenyltranstransferase (EC 2.5.1.-), encoded by k141_77_17.
- 2-C-methyl-D-erythritol 2,4-cyclodiphosphate + Reduced ferredoxin + H+ ⇌ Oxidized ferredoxin + 1-hydroxy-2-methyl-2-(E)-butenyl 4-diphosphate + H2O in the cytosol. MECDPDH4E, no gene assigned.

Genes: k141_140_36, k141_77_17